Alcanivorax-pacificus (paromita98/RECONSTRUCTION-OF-GENOME-SCALE-METABOLIC-MODEL): fatty acid beta-oxidation V (unsaturated, odd number, di-isomerase-dependent)
Organism: Isoalcanivorax pacificus
10 reactions and 3 genes.

1. 3-cis-Dodecenoyl-CoA delta3-cis-delta2-trans-isomerase, EC 5.3.3.8
   (3Z)-Dodecenoyl-CoA ⇌ H+ + (2E)-Dodecenoyl-CoA  (cytosol)
   Genes: NZ_CP004387_1_2463094_2461097 or NZ_CP004387_1_2848754_2850901

2. cis,cis-3,6-Dodecadienoyl-CoA delta3-cis-delta2-trans-isomerase, EC 5.3.3.8
   cis,cis-3,6-Dodecadienoyl-CoA ⇌ trans,cis-Lauro-2,6-dienoyl-CoA  (cytosol)
   Genes: NZ_CP004387_1_2463094_2461097 or NZ_CP004387_1_2848754_2850901

3. hexadecenoyl-coa cis-trans isomerization, EC 5.3.3.8
   Hexadecenoyl-CoA → H+ + (2E)-Hexadecenoyl-CoA  (cytosol)
   Genes: NZ_CP004387_1_2463094_2461097 or NZ_CP004387_1_2848754_2850901

4. Octadecenoyl-coa cis-trans isomerization, EC 5.3.3.8
   Octadecenoyl-CoA → (2E)-Octadecenoyl-CoA  (cytosol)
   Genes: NZ_CP004387_1_2463094_2461097 or NZ_CP004387_1_2848754_2850901

5. tetradecenoyl-coa cis-trans isomerization, EC 5.3.3.8
   Tetradecenoyl-CoA → H+ + (2E)-Tetradecenoyl-CoA  (cytosol)
   Genes: NZ_CP004387_1_2463094_2461097 or NZ_CP004387_1_2848754_2850901

6. acyl-CoA oxidase (octadecanoyl-CoA), peroxisomal, EC 1.3.3.6
   H+ + O2 + strcoa → H2O2 + (2E)-Octadecenoyl-CoA  (cytosol)
   Genes: NZ_CP004387_1_1620354_1621511

7. acyl-CoA oxidase (hexadecanoyl-CoA), peroxisomal, EC 1.3.3.6
   O2 + Palmitoyl-CoA → H2O2 + (2E)-Hexadecenoyl-CoA  (cytosol)
   Genes: NZ_CP004387_1_1620354_1621511

8. acyl-CoA oxidase, EC 1.3.3.6
   O2 + Myristoyl-CoA → H2O2 + (2E)-Tetradecenoyl-CoA  (cytosol)
   Genes: NZ_CP004387_1_1620354_1621511

9. acyl-CoA oxidase (dodecanoyl-CoA), peroxisomal, EC 1.3.3.6
   O2 + Lauroyl-CoA → H2O2 + (2E)-Dodecenoyl-CoA  (cytosol)
   Genes: NZ_CP004387_1_1620354_1621511

10. acyl-CoA oxidase (decanoyl-CoA), peroxisomal, EC 1.3.3.6
   O2 + Decanoyl-CoA → H2O2 + (2E)-Decenoyl-CoA  (cytosol)
   Genes: NZ_CP004387_1_1620354_1621511